lane122s000720_shovill (franciscozorrilla/soil_auxo): Nitrogen metabolism
Organism: an organism or community that the file does not name
8 reactions and 4 genes.
The model file names no subsystems; reactions are grouped by the subsystem or pathway that their identifiers have in BiGG, VMH, KEGG or MetaCyc, so a group may be only a fragment of its pathway.

- Allantoin + H2O → Allantoate + H+ in the cytosol. Allantoinase (EC 3.5.2.5), encoded by contig00002_145. Rhea 30819, 30820; MetaNetX MNXR95769.
- Nitrate [periplasm] + Ubiquinol-8 [cytosol] → H2O [periplasm] + Nitrite [periplasm] + Ubiquinone-8 [cytosol]. Nitrate reductase (Ubiquinol-8), no gene assigned. Rhea 29123, 29124; MetaNetX MNXR101987.
- Nicotinamide adenine dinucleotide - reduced + 2 Nitric oxide + 2 O2 → H+ + Nicotinamide adenine dinucleotide + 2 Nitrate in the cytosol. Nitric oxide dioxygenase (EC 1.14.12.17), encoded by contig00001_440. Rhea 19469, 19470; KEGG R05724; MetaNetX MNXR101996.
- 2 Ferrocytochrome C [cytosol] + 4 H+ [cytosol] + Nitrate [cytosol] → 2 Ferricytochrome c [cytosol] + H2O [cytosol] + 2 H+ [periplasm] + Nitrite [cytosol]. Nitrate reductase (Cytochrome c) periplasmic, no gene assigned. MetaNetX MNXR138656.
- Nicotinamide adenine dinucleotide phosphate - reduced + 2 Nitric oxide + 2 O2 → H+ + Nicotinamide adenine dinucleotide phosphate + 2 Nitrate in the cytosol. Nitric oxide dioxygenase (EC 1.14.12.17), encoded by contig00001_440. Rhea 19465, 19466; KEGG R05725; MetaNetX MNXR101997.
- H2O + 2 H+ + (-)-Ureidoglycolate → CO2 + Glyoxylate + 2 Ammonium in the cytosol. Ureidoglycolate hydrolase (EC 3.5.1.116, 3.5.3.19), encoded by contig00002_157. Rhea 19809, 19810; KEGG R00469; MetaNetX MNXR105091.
- ATP + Bicarbonate + Urea ⇌ ADP + Allophanate + H+ + Phosphate in the cytosol. Urea carboxylase (EC 6.3.4.6), encoded by contig00003_193. Rhea 20896, 20897; KEGG R00774; MetaNetX MNXR105149.
- Allophanate + H2O + 3 H+ → 2 CO2 + 2 Ammonium in the cytosol. Allophanate hydrolase (EC 3.5.1.54), encoded by contig00003_193. Rhea 19029, 19030; KEGG R00005; MetaNetX MNXR95786.